Pyruvate metabolism in Nocardia brasiliensis
Subsystem of 37326.9 (emmamglass/ProbioticsAndWomensHealth), a genome-scale metabolic model of Nocardia brasiliensis. It holds 16 reactions and 55 genes.
The model file names no subsystems; reactions are grouped by the subsystem or pathway that their identifiers have in BiGG, VMH, KEGG or MetaCyc, so a group may be only a fragment of its pathway.
The model names genes by KEGG entries, such as flu:CHH17_12080. These are probably homologs, not this organism's own genes.

1. (R)-S-Lactoylglutathione methylglyoxal-lyase (isomerizing) (rxn38132_c), EC 4.4.1.5
   (R)-S-Lactoylglutathione ⇌ 2-Oxopropanal + GSH  (cytosol)
   Genes: flu:CHH17_12080 or krs:EQG70_17390 or ams:AMIS_34540 or ncy:NOCYR_4600 or bme:BMEII0415 or csr:Cspa_c19240 or vpi:BW732_00610 or taa:NMY3_01363 or bco:Bcell_3757 or rtn:A6122_0786 or geo:Geob_0934 or aac:Aaci_1428 or fte:Fluta_2623 or sdx:C4B68_27040 or mavi:RC58_00445 or ttu:TERTU_2980 or amij:EQM06_11075 or nbr:O3I_030050 or aym:YM304_16680 or lap:ACP90_11430 or rta:Rta_21340 or dol:Dole_2874 or mca:MCA1648 or pbk:Back11_61590

2. Glyoxalase Ii (rxn33079_c), EC 3.1.2.6
   H2O + (R)-S-Lactoylglutathione ⇌ D-Lactate + GSH + H+  (cytosol)
   Genes: noz:DMB37_31915 or mela:C6568_01430 or dru:Desru_3268 or srn:A4G23_00261 or mcht:MCHIJ_17460 or lpk:LACPI_0648

3. (R)-Lactate:ferricytochrome-c 2-oxidoreductase (rxn30364_c), EC 1.1.2.4
   2 Cytochrome c3+ + D-Lactate ⇌ Pyruvate + 2 H+ + 2 Cytochrome c2+  (cytosol)
   Genes: nbr:O3I_021735

4. L-Lactate Dehydrogenase (Ferricytochrome) (rxn35452_c), EC 1.1.2.3
   L-Lactate + 2 Cytochrome c3+ ⇌ Pyruvate + 2 H+ + 2 Cytochrome c2+  (cytosol)
   Genes: noz:DMB37_06070 or nbr:O3I_017490

5. 'malic' enzyme (rxn37872_c), EC 1.1.1.38, 1.1.1.39
   L-Malate + NAD ⇌ NADH + CO2 + Pyruvate  (cytosol)
   Genes: cyi:CBM981_0512 or pfla:Pflav_080800 or noz:DMB37_14340 or cag:Cagg_3355

6. NTP:pyruvate O2-phosphotransferase (rxn01667_c), EC 2.7.1.40
   NTP + Pyruvate ⇌ NDP + Phosphoenolpyruvate + H+  (cytosol)
   Genes: mlp:MLM_2537 or nbr:O3I_012450

7. Phosphoenolpyruvate Carboxylase (rxn32421_c), EC 4.1.1.31
   H2O + CO2 + Phosphoenolpyruvate ⇌ Phosphate + Oxaloacetate + H+  (cytosol)
   Genes: nbr:O3I_013180

8. (S)-Malate:(acceptor) oxidoreductase (rxn00935_c), EC 1.1.5.4
   FAD + L-Malate ⇌ Oxaloacetate + FADH2  (cytosol)
   Genes: nbr:O3I_030700

9. ATP:pyruvate, water phosphotransferase (rxn33266_c), EC 2.7.9.2
   H2O + ATP + Pyruvate → Phosphate + AMP + Phosphoenolpyruvate + 3 H+  (cytosol)
   Genes: pog:Pogu_1794 or msd:MYSTI_04789 or tro:trd_A0075 or cac:CA_C0801

10. Pyruvate:Ubiquinone Oxidoreductase (rxn02253_c), EC 1.2.5.1
   Ferricytochrome b1 + H2O + Pyruvate ⇌ Ferrocytochrome b1 + CO2 + Acetate + 2 H+  (cytosol)
   Genes: nbr:O3I_034020

11. ATP:acetate adenylyltransferase (rxn32413_c), EC 6.2.1.1
   ATP + Acetate → PPi + Acetyl adenylate  (cytosol)
   Genes: nbr:O3I_031205 or nbr:O3I_001830 or llm:llmg_0627 or tsc:TSC_c07440 or nbr:O3I_011910

12. Acetyl Adenylate:Coa Acetyltransferase (rxn33484_c), EC 6.2.1.1
   CoA + Acetyl adenylate ⇌ AMP + Acetyl-CoA + H+  (cytosol)
   Genes: nbr:O3I_031205 or nbr:O3I_001830 or llm:llmg_0627 or tsc:TSC_c07440 or nbr:O3I_011910

13. Malate Synthase (rxn34244_c), EC 2.3.3.9, 4.1.3.2
   H2O + Acetyl-CoA + Glyoxalate → CoA + H+ + L-Malate  (cytosol)
   Genes: nbr:O3I_017990

14. D-Lactaldehyde Dehydrogenase (rxn33207_c), EC 1.1.1.21, 1.1.1.78, 1.1.1.79
   D-Lactaldehyde + NAD ⇌ NADH + H+ + 2-Oxopropanal  (cytosol)
   Genes: plap:EAO79_03370

15. Acylphosphatase (rxn34196_c), EC 3.6.1.7
   H2O + Acetylphosphate → Phosphate + Acetate + H+  (cytosol)
   Genes: nbr:O3I_031385

16. (S)-Lactate:oxygen 2-oxidoreductase(decarboxylating) (rxn00229_c), EC 1.13.12.4
   O2 + L-Lactate → H2O + CO2 + Acetate  (cytosol)
   Genes: nbr:O3I_025715